One subsystem of Nostoc-punctiforme (paromita98/RECONSTRUCTION-OF-GENOME-SCALE-METABOLIC-MODEL), a genome-scale metabolic model of Nostoc punctiforme: 6 reactions and 1 gene.

- N-Acetyl-D-glucosamine <-> N-Acetyl-D-mannosamine in the cytosol. N-acetyl-D-glucosamine 2-epimerase (EC 5.1.3.8), encoded by NC_010628_1_3652747_3651575. KEGG R01207; MetaNetX MNXR95247.
- Neu5Ac <-> Pyruvate + N-Acetyl-D-mannosamine in the cytosol. N-Acetylneuraminate pyruvate-lyase (N-acetyl-D-mannosamine-forming) (EC 4.1.3.3), no gene assigned. KEGG R01811; MetaNetX MNXR95296.
- 5-acetamido-3,5-dideoxy-D-glycero-alpha-D-galacto-non-2-ulopyranosonate <-> Pyruvate + N-Acetyl-D-mannosamine in the cytosol. N-Acetylneuraminate pyruvate-lyase (N-acetyl-D-mannosamine-forming) (EC 4.1.3.3), no gene assigned.
- 5-acetamido-3,5-dideoxy-D-glycero-beta-D-galacto-non-2-ulopyranosonate <-> Pyruvate + N-Acetyl-D-mannosamine in the cytosol. N-Acetylneuraminate pyruvate-lyase (N-acetyl-D-mannosamine-forming) (EC 4.1.3.3), no gene assigned.
- N-Acetyl-beta-D-glucosamine <-> N-Acetyl-D-mannosamine in the cytosol. N-acetyl-D-glucosamine 2-epimerase (EC 5.1.3.8), encoded by NC_010628_1_3652747_3651575.
- N-Acyl-D-glucosamine <-> N-Acyl-D-mannosamine in the cytosol. N-Acyl-D-glucosamine 2-epimerase (EC 5.1.3.8), encoded by NC_010628_1_3652747_3651575. KEGG R02652; MetaNetX MNXR107644.

Subsystem: N-acetylneuraminate and N-acetylmannosamine degradation II